A KEGG organism pathway
Organism: Streptococcus agalactiae 2-22 (serotype Ib) (Prokaryotes > Bacteria > Bacilli > Streptococcus)
Projected from a reference pathway through KEGG orthologs, so not all of it need apply to this organism.

Reactions
1-Hydroxymethylnaphthalene => 1-Naphthaldehyde. 1-Hydroxymethylnaphthalene + NAD+ <=> 1-Naphthaldehyde + NADH + H+ (R06917, EC 1.1.1.1). Catalysed by acetaldehyde dehydrogenase / alcohol dehydrogenase: GBS222_0204.
(2-Naphthyl)methanol => 2-Naphthaldehyde. (2-Naphthyl)methanol + NAD+ <=> 2-Naphthaldehyde + NADH + H+ (R06927, EC 1.1.1.1). Catalysed by acetaldehyde dehydrogenase / alcohol dehydrogenase: GBS222_0204.

The pathway described above: Naphthalene degradation - Streptococcus agalactiae 2-22 (serotype Ib)
KEGG pathway sagl00626
Class: Metabolism > Xenobiotics biodegradation and metabolism
